One subsystem of Roseibacterium-elongatum (paromita98/RECONSTRUCTION-OF-GENOME-SCALE-METABOLIC-MODEL), a genome-scale metabolic model of Roseicyclus elongatus: 5 reactions.

1. GTP 7,8-8,9-dihydrolase (diphosphate-forming), EC 3.5.4.25
   3 H2O + GTP -> PPi + 3 H+ + Formate + 2,5-Diamino-6-(5'-phosphoribosylamino)-4-pyrimidineone  (cytosol)

2. 2,5-Diamino-6-hydroxy-4-(5-phosphoribosylamino)-pyrimidine 2-aminohydrolase, EC 3.5.4.26
   H2O + H+ + 2,5-Diamino-6-(5'-phosphoribosylamino)-4-pyrimidineone -> NH3 + 5-Amino-6--5-phosphoribosylaminouracil  (cytosol)

3. 5-amino-6-(5-phosphoribitylamino)uracil:NADP+ 1'-oxidoreductase, EC 1.1.1.193
   NADP + 5-Amino-6--5-phosphoribitylaminouracil <-> H+ + NADPH + 5-Amino-6--5-phosphoribosylaminouracil  (cytosol)

4. 2,5-diamino-6-ribitylamino-4(3H)-pyrimidinone 5'-phosphate deaminase, EC 3.5.4.26
   H2O + H+ + 2,5-diamino-6-ribitylamino-4(3H)-pyrimidinone 5'-phosphate -> NH3 + 5-Amino-6--5-phosphoribitylaminouracil  (cytosol)

5. pyrimidine phosphatase, EC 3.1.3.104
   H2O + 5-Amino-6--5-phosphoribitylaminouracil -> Phosphate + 4--1-D-Ribitylamino-5-aminouracil  (cytosol)

Subsystem: toxoflavin biosynthesis